# Degradation of aromatic compounds - Boleophthalmus pectinirostris (great blue-spotted mudskipper)
KEGG pathway bpec01220
Organism: Boleophthalmus pectinirostris (great blue-spotted mudskipper) (Eukaryotes > Animals > Fishes > other Teleostei)
The steps and any description are KEGG's general ones. This genome's genes are matched to them by orthology.
Class: Pathway map

Reactions
* epsilon-Caprolactone => 6-Hydroxyhexanoic acid. epsilon-Caprolactone + H2O <=> 6-Hydroxyhexanoic acid (R03751, EC 3.1.1.17). Catalysed by gluconolactonase: rgn (110165994).
* 6-Hydroxyhexanoic acid => Adipate semialdehyde. 6-Hydroxyhexanoic acid + NADP+ <=> Adipate semialdehyde + NADPH + H+ (R05231, EC 1.1.1.2). Catalysed by alcohol dehydrogenase (NADP+): akr1a1a (110156675), akr1a1b (110168991).
* 1-Hydroxymethylnaphthalene => 1-Naphthaldehyde. 1-Hydroxymethylnaphthalene + NAD+ <=> 1-Naphthaldehyde + NADH + H+ (R06917, EC 1.1.1.1). Catalysed by S-(hydroxymethyl)glutathione dehydrogenase / alcohol dehydrogenase: adh5 (110153671), 110153674, 110155256, 110155283, 110155303, 110162195.
* (2-Naphthyl)methanol => 2-Naphthaldehyde. (2-Naphthyl)methanol + NAD+ <=> 2-Naphthaldehyde + NADH + H+ (R06927, EC 1.1.1.1). Catalysed by S-(hydroxymethyl)glutathione dehydrogenase / alcohol dehydrogenase: adh5, 110153674, 110155256, 110155283, 110155303, 110162195.
